One subsystem of BPE_RA9 (Devlin-Moyer/macaw), a genome-scale metabolic model of an organism or community that the file does not name: 3 reactions and 9 genes.

reaction | equation | compartment | EC | gene rule | PMID
NADPH-dependent beta-ketoacyl reductase;(3R)-3-hydroxyacyl-[acyl-carrier protein]:NADP+ oxidoreductase;3-oxoacyl-[ACP] reductase | 3-Oxoacyl-[acyl-carrier protein] + NADPH + H+ -> NADP+ + (R)-3-Hydroxyacyl-[acyl-carrier protein] | system | 2.3.1.86, 2.3.1.85, 1.1.1.100 | BP1128 or BP1132 or BP1222 or BP1668 or BP1785 or BP2441 | -
(R)3-hydroxyacyl-[acp]-[acyl-carrier protein]hydro-lyase (trans-Delta2-enoyl-[acyl-carrier-protein]-forming);3-hydroxyacyl-[acp] dehydratase;(3R)-3-hydroxyacyl-[acyl-carrier protein] dehydratase | (R)-3-Hydroxyacyl-[acyl-carrier protein] -> trans-2,3-Dehydroacyl-[acyl-carrier protein] + H2O | system | 2.3.1.86, 2.3.1.85, 4.2.1.59 | BP1430 | -
2,3,4-saturated fatty acyl-[acp]:NAD+ oxidoreductase;2,3,4-saturated-fatty-acid-[acp] reductase | NADH + H+ + trans-2,3-Dehydroacyl-[acyl-carrier protein] -> NAD+ + Saturated-Fatty-Acyl-ACPs | system | 1.3.1.9 | BP1002 or BP3215 | -

Subsystem: fatty acid elongation -- saturated